One subsystem of AGORA2 Klebsiella pneumoniae 1162281, a genome-scale metabolic model of Klebsiella pneumoniae 1162281, version 2.01: 5 reactions and 3 genes.
Reactions are grouped by the subsystem they have in other AGORA2 strains.

reaction | equation | compartment | EC | gene rule | PMID
3-fluorocyclohexadiene-cis,cis-1,2-diol-1-carboxylate:NAD+oxidoreductase (decarboxylating) | 3-Fluorocyclohexadiene-cis,cis-1,2-diol-1-carboxylate + NAD+ -> 3-Fluorocatechol + CO2 + NADH | cytoplasm | - | WP_019705367.1 | -
3-fluorocatechol:oxygen 1,2-oxidoreductase | 3-Fluorocatechol + O2 <-> 2-Fluoro-cis,cis-muconate + 2 H+ | cytoplasm | - | kp1162281_RS20145 or WP_004214358.1 | -
4-fluorocyclohexadiene-cis,cis-1,2-diol-1-carboxylate:NAD+oxidoreductase (decarboxylating) | 4-Fluorocyclohexadiene-cis,cis-1,2-diol-1-carboxylate + NAD+ <-> 4-Fluorocatechol + CO2 + NADH | cytoplasm | - | WP_019705367.1 | -
4-fluorocatechol:oxygen 1,2-oxidoreductase | 4-Fluorocatechol + O2 <-> 3-Fluoro-cis,cis-muconate + 2 H+ | cytoplasm | - | kp1162281_RS20145 or WP_004214358.1 | -
5-Fluorocyclohexadiene-cis,cis-1,2-diol-1-carboxylate:NAD+oxidoreductase (decarboxylating) | 5-Fluorocyclohexadiene-cis,cis-1,2-diol-1-carboxylate + NAD+ <-> 4-Fluorocatechol + CO2 + NADH | cytoplasm | - | WP_019705367.1 | -

Genes: WP_019705367.1, kp1162281_RS20145, WP_004214358.1

Subsystem: Fluorobenzoate degradation